Transport, Inner Membrane in an organism or community that the file does not name (part 1 of 3)
Subsystem of SRR9219937.asm1 (Gibbons-Lab/2021_microbiome_course_data), a genome-scale metabolic model of an organism or community that the file does not name. It holds 405 reactions and 337 genes.
The model file names no subsystems; reactions are grouped by the subsystem or pathway that their identifiers have in BiGG, VMH, KEGG or MetaCyc, so a group may be only a fragment of its pathway.

1. 1,2 diacylglycerol transport via flipping (periplasm to cytoplasm, n-C14:0)
   1,2-Diacyl-sn-glycerol (ditetradecanoyl, n-C14:0) [periplasm] -> 1,2-Diacyl-sn-glycerol (ditetradecanoyl, n-C14:0) [cytosol]

2. 1,2 diacylglycerol transport via flipping (periplasm to cytoplasm, n-C16:0)
   1,2-Diacyl-sn-glycerol (dihexadecanoyl, n-C16:0) [periplasm] -> 1,2-Diacyl-sn-glycerol (dihexadecanoyl, n-C16:0) [cytosol]

3. 1,2 diacylglycerol transport via flipping (periplasm to cytoplasm, n-C18:0)
   1,2-Diacyl-sn-glycerol (dioctadecanoyl, n-C18:0) [periplasm] -> 1,2-Diacyl-sn-glycerol (dioctadecanoyl, n-C18:0) [cytosol]

4. 1,2 diacylglycerol transport via flipping (periplasm to cytoplasm, n-C18:1)
   1,2-Diacyl-sn-glycerol (dioctadec-11-enoyl, n-C18:1) [periplasm] -> 1,2-Diacyl-sn-glycerol (dioctadec-11-enoyl, n-C18:1) [cytosol]

5. (R)-Propane-1,2-diol facilitated transport (periplasm)
   (R)-Propane-1,2-diol [periplasm] <-> (R)-Propane-1,2-diol [cytosol]
   Genes: k141_1_77

6. (S)-Propane-1,2-diol facilitated transport (periplasm)
   (S)-Propane-1,2-diol [periplasm] <-> (S)-Propane-1,2-diol [cytosol]
   Genes: k141_1_77

7. 1,4-alpha-D-glucan transport via ABC system (periplasm)
   1,4-alpha-D-glucan [periplasm] + ATP [cytosol] + H2O [cytosol] -> 1,4-alpha-D-glucan [cytosol] + ADP [cytosol] + H+ [cytosol] + Phosphate [cytosol]
   Genes: k141_216_91 and k141_216_93 and k141_216_94 and k141_216_95

8. 2,3-diaminopropionate transport in via proton symport
   2,3-diaminopropionate [periplasm] + H+ [periplasm] -> 2,3-diaminopropionate [cytosol] + H+ [cytosol]

9. 2 5 diketo D gluconate transport via proton symport  reversible  periplasm
   2,5-diketo-D-gluconate [periplasm] + H+ [periplasm] -> 2,5-diketo-D-gluconate [cytosol] + H+ [cytosol]

10. 2-Acyl-sn-glycero-3-phosphatidate (n-C12:0) transporter via facilitated diffusion (periplasm)
   2-dodecanoyl-sn-glycerol 3-phosphate [periplasm] -> 2-dodecanoyl-sn-glycerol 3-phosphate [cytosol]
   Genes: k141_217_19

11. 2-Acyl-sn-glycero-3-phosphatidate (n-C14:1) transporter via facilitated diffusion (periplasm)
   2-tetradec-7-enoyl-sn-glycerol 3-phosphate [periplasm] -> 2-tetradec-7-enoyl-sn-glycerol 3-phosphate [cytosol]
   Genes: k141_217_19

12. 2-Acyl-sn-glycero-3-phosphatidate (n-C16:1) transporter via facilitated diffusion (periplasm)
   2-hexadec-9-enoyl-sn-glycerol 3-phosphate [periplasm] -> 2-hexadec-9-enoyl-sn-glycerol 3-phosphate [cytosol]
   Genes: k141_217_19

13. 2-Acyl-sn-glycero-3-phosphoethanolamine (n-C12:0) transporter via facilitated diffusion (periplasm)
   2-Acyl-sn-glycero-3-phosphoethanolamine (n-C12:0) [periplasm] -> 2-Acyl-sn-glycero-3-phosphoethanolamine (n-C12:0) [cytosol]
   Genes: k141_217_19

14. 2-Acyl-sn-glycero-3-phosphoethanolamine (n-C14:0) transporter via facilitated diffusion (periplasm)
   2-Acyl-sn-glycero-3-phosphoethanolamine (n-C14:0) [periplasm] -> 2-Acyl-sn-glycero-3-phosphoethanolamine (n-C14:0) [cytosol]
   Genes: k141_217_19

15. 2-Acyl-sn-glycero-3-phosphoethanolamine (n-C14:1) transporter via facilitated diffusion (periplasm)
   2-Acyl-sn-glycero-3-phosphoethanolamine (n-C14:1) [periplasm] -> 2-Acyl-sn-glycero-3-phosphoethanolamine (n-C14:1) [cytosol]
   Genes: k141_217_19

16. 2-Acyl-sn-glycero-3-phosphoethanolamine (n-C16:0) transporter via facilitated diffusion (periplasm)
   2-Acyl-sn-glycero-3-phosphoethanolamine (n-C16:0) [periplasm] -> 2-Acyl-sn-glycero-3-phosphoethanolamine (n-C16:0) [cytosol]
   Genes: k141_217_19

17. 2-Acyl-sn-glycero-3-phosphoethanolamine (n-C16:1) transporter via facilitated diffusion (periplasm)
   2-Acyl-sn-glycero-3-phosphoethanolamine (n-C16:1) [periplasm] -> 2-Acyl-sn-glycero-3-phosphoethanolamine (n-C16:1) [cytosol]
   Genes: k141_217_19

18. 2-Acyl-sn-glycero-3-phosphoethanolamine (n-C18:0) transporter via facilitated diffusion (periplasm)
   2-Acyl-sn-glycero-3-phosphoethanolamine (n-C18:0) [periplasm] -> 2-Acyl-sn-glycero-3-phosphoethanolamine (n-C18:0) [cytosol]
   Genes: k141_217_19

19. 2-Acyl-sn-glycero-3-phosphoethanolamine (n-C18:1) transporter via facilitated diffusion (periplasm)
   2-Acyl-sn-glycero-3-phosphoethanolamine (n-C18:1) [periplasm] -> 2-Acyl-sn-glycero-3-phosphoethanolamine (n-C18:1) [cytosol]
   Genes: k141_217_19

20. 2-Acyl-sn-glycero-3-phosphoglycerol (n-C12:0) transporter via facilitated diffusion (periplasm)
   2-Acyl-sn-glycero-3-phosphoglycerol (n-C12:0) [periplasm] -> 2-Acyl-sn-glycero-3-phosphoglycerol (n-C12:0) [cytosol]
   Genes: k141_217_19

21. 2-Acyl-sn-glycero-3-phosphoglycerol (n-C14:0) transporter via facilitated diffusion (periplasm)
   2-Acyl-sn-glycero-3-phosphoglycerol (n-C14:0) [periplasm] -> 2-Acyl-sn-glycero-3-phosphoglycerol (n-C14:0) [cytosol]
   Genes: k141_217_19

22. 2-Acyl-sn-glycero-3-phosphoglycerol (n-C14:1) transporter via facilitated diffusion (periplasm)
   2-Acyl-sn-glycero-3-phosphoglycerol (n-C14:1) [periplasm] -> 2-Acyl-sn-glycero-3-phosphoglycerol (n-C14:1) [cytosol]
   Genes: k141_217_19

23. 2-Acyl-sn-glycero-3-phosphoglycerol (n-C16:0) transporter via facilitated diffusion (periplasm)
   2-Acyl-sn-glycero-3-phosphoglycerol (n-C16:0) [periplasm] -> 2-Acyl-sn-glycero-3-phosphoglycerol (n-C16:0) [cytosol]
   Genes: k141_217_19

24. 2-Acyl-sn-glycero-3-phosphoglycerol (n-C16:1) transporter via facilitated diffusion (periplasm)
   2-Acyl-sn-glycero-3-phosphoglycerol (n-C16:1) [periplasm] -> 2-Acyl-sn-glycero-3-phosphoglycerol (n-C16:1) [cytosol]
   Genes: k141_217_19

25. 2-Acyl-sn-glycero-3-phosphoglycerol (n-C18:0) transporter via facilitated diffusion (periplasm)
   2-Acyl-sn-glycero-3-phosphoglycerol (n-C18:0) [periplasm] -> 2-Acyl-sn-glycero-3-phosphoglycerol (n-C18:0) [cytosol]
   Genes: k141_217_19

26. 2-Acyl-sn-glycero-3-phosphoglycerol (n-C18:1) transporter via facilitated diffusion (periplasm)
   2-Acyl-sn-glycero-3-phosphoglycerol (n-C18:1) [periplasm] -> 2-Acyl-sn-glycero-3-phosphoglycerol (n-C18:1) [cytosol]
   Genes: k141_217_19

27. D Glycerate 2 phosphate phosphate antiporter periplasm
   D-Glycerate 2-phosphate [periplasm] + Phosphate [cytosol] -> D-Glycerate 2-phosphate [cytosol] + Phosphate [periplasm]
   Genes: k141_176_139

28. H+/Isovalerate symport (periplasm)
   3-Methylbutanoic acid [periplasm] + H+ [periplasm] -> 3-Methylbutanoic acid [cytosol] + H+ [cytosol]
   Genes: k141_216_56

29. Na+/Isovalerate symport (periplasm)
   3-Methylbutanoic acid [periplasm] + Sodium [periplasm] -> 3-Methylbutanoic acid [cytosol] + Sodium [cytosol]
   Genes: k141_216_56

30. 3OXOADPt LPAREN pp RPAREN
   3-Oxoadipate [periplasm] + H+ [periplasm] -> 3-Oxoadipate [cytosol] + H+ [cytosol]
   Genes: k141_200_39

31. 3 Phospho D glycerate phosphate antiporter periplasm
   3-Phospho-D-glycerate [periplasm] + Phosphate [cytosol] -> 3-Phospho-D-glycerate [cytosol] + Phosphate [periplasm]
   Genes: k141_176_139

32. P-aminobenzoyl glutamate:H+ symporter
   4-aminobenzoyl-glutamate [periplasm] + H+ [periplasm] -> 4-aminobenzoyl-glutamate [cytosol] + H+ [cytosol]
   Genes: k141_191_11

33. 4 hydroxyphenylacetate transport in via proton symport periplasm
   4-Hydroxyphenylacetate [periplasm] + H+ [periplasm] -> 4-Hydroxyphenylacetate [cytosol] + H+ [cytosol]
   Genes: k141_176_132

34. 4 hydroxyphenylacetate transport in via proton symport periplasm
   4 Hydroxyphenylacetic acid C8H8O3 [periplasm] + H+ [periplasm] -> 4 Hydroxyphenylacetic acid C8H8O3 [cytosol] + H+ [cytosol]
   Genes: k141_176_132

35. 4-hydroxy-L-threonine transport
   4-Hydroxy-L-threonine [periplasm] + H+ [periplasm] -> 4-Hydroxy-L-threonine [cytosol] + H+ [cytosol]
   Genes: k141_141_47

36. 5-Dehydro-D-gluconate transport via proton symport, reversible (periplasm)
   5-Dehydro-D-gluconate [periplasm] + H+ [periplasm] -> 5-Dehydro-D-gluconate [cytosol] + H+ [cytosol]
   Genes: k141_106_144

37. 5-Methylthio-D-ribose transport via proton symport (periplasm)
   5-Methylthio-D-ribose [periplasm] + H+ [periplasm] -> 5-Methylthio-D-ribose [cytosol] + H+ [cytosol]

38. Acetoacetate transport via proton symport  (periplasm)
   Acetoacetate [periplasm] + H+ [periplasm] -> Acetoacetate [cytosol] + H+ [cytosol]
   Genes: k141_118_124

39. Acetaldehyde reversible transport (periplasm)
   Acetaldehyde [periplasm] <-> Acetaldehyde [cytosol]
   Genes: none (spontaneous)

40. N-acetylneuraminate proton symport (periplasm)
   N-Acetylneuraminate [periplasm] + H+ [periplasm] -> N-Acetylneuraminate [cytosol] + H+ [cytosol]
   Genes: k141_167_11

41. Cisaconitate transport periplasm
   Cis-Aconitate [periplasm] -> Cis-Aconitate [cytosol]

42. O-Acetyl-L-serine export via facilitated transport
   O-Acetyl-L-serine [cytosol] -> O-Acetyl-L-serine [periplasm]
   Genes: k141_200_30 or k141_94_44

43. Acetate reversible transport via proton symport (periplasm)
   Acetate [periplasm] + H+ [periplasm] -> Acetate [cytosol] + H+ [cytosol]
   Genes: k141_196_76 or k141_216_56

44. Na+/Acetate symport (periplasm)
   Acetate [periplasm] + Sodium [periplasm] -> Acetate [cytosol] + Sodium [cytosol]
   Genes: k141_216_56

45. Acetate transport in via proton symport
   Acetate [periplasm] + 2 H+ [periplasm] -> Acetate [cytosol] + 2 H+ [cytosol]
   Genes: k141_130_35

46. Adenine transport via proton symport (reversible) (periplasm)
   Adenine [periplasm] + H+ [periplasm] -> Adenine [cytosol] + H+ [cytosol]
   Genes: k141_19_3 or k141_97_60 or k141_97_70

47. Adenosine transport in via proton symport (periplasm)
   Adenosine [periplasm] + H+ [periplasm] -> Adenosine [cytosol] + H+ [cytosol]
   Genes: k141_122_9 or k141_176_1

48. AEP transport via ABC system periplasm
   2-Aminoethylphosphonate [periplasm] + ATP [cytosol] + H2O [cytosol] -> 2-Aminoethylphosphonate [cytosol] + ADP [cytosol] + H+ [cytosol] + Phosphate [cytosol]
   Genes: k141_23_103 or (k141_196_132 and k141_38_41) or (k141_216_16 and k141_216_17 and k141_216_18)

49. Aminoimidazole riboside facilitated transport periplasm
   Aminoimidazole-riboside [periplasm] <-> Aminoimidazole-riboside [cytosol]

50. 2-oxoglutarate reversible transport via symport (periplasm)
   2-Oxoglutarate [periplasm] + H+ [periplasm] -> 2-Oxoglutarate [cytosol] + H+ [cytosol]
   Genes: k141_200_39

51. D-alanyl-D-alanine (DalaDala) transport via ABC system (periplasm)
   D-Alanyl-D-alanine [periplasm] + ATP [cytosol] + H2O [cytosol] -> ADP [cytosol] + D-Alanyl-D-alanine [cytosol] + H+ [cytosol] + Phosphate [cytosol]
   Genes: (k141_136_10 and k141_136_11 and k141_136_12 and k141_136_8) or (k141_130_18 and k141_130_19 and k141_130_20 and k141_130_21 and k141_130_22) or (k141_136_10 and k141_136_11 and k141_136_12 and k141_136_8 and k141_136_9)

52. Allantoin transport in via proton symport (periplasm)
   Allantoin [periplasm] + H+ [periplasm] -> Allantoin [cytosol] + H+ [cytosol]
   Genes: k141_41_13

53. D-allose transport via ABC system (periplasm)
   D-Allose [periplasm] + ATP [cytosol] + H2O [cytosol] -> ADP [cytosol] + D-Allose [cytosol] + H+ [cytosol] + Phosphate [cytosol]
   Genes: k141_216_33 and k141_216_34 and k141_216_35

54. Ampicilin transport  periplasm
   Ampicillin [periplasm] -> Ampicillin [cytosol]

55. L-asparagine reversible transport via proton symport (periplasm)
   L-Asparagine [periplasm] + H+ [periplasm] -> L-Asparagine [cytosol] + H+ [cytosol]
   Genes: k141_67_9

56. Arsenite efflux via ATP hydrolysis (periplasm), EC 3.6.3.16
   Arsenite [cytosol] + ATP [cytosol] + H2O [cytosol] -> ADP [cytosol] + Arsenite [periplasm] + H+ [cytosol] + Phosphate [cytosol]
   Genes: k141_127_16

57. Arsenate reversible transport via symport (periplasm)
   Arsenate [periplasm] + H+ [periplasm] -> Arsenate [cytosol] + H+ [cytosol]
   Genes: k141_127_26 or k141_156_51

58. L-aspartate transport via ABC system (periplasm), EC 3.6.3.21
   L-Aspartate [periplasm] + ATP [cytosol] + H2O [cytosol] -> ADP [cytosol] + L-Aspartate [cytosol] + H+ [cytosol] + Phosphate [cytosol]
   Genes: (k141_167_54 and k141_167_55 and k141_167_56 and k141_167_57) or (k141_18_72 and k141_18_73 and k141_18_74 and k141_18_75)

59. L-aspartate uptake via facillitated diffusion
   L-Aspartate [periplasm] <-> L-Aspartate [cytosol]
   Genes: k141_219_11

60. Succinate:aspartate antiporter (periplasm)
   L-Aspartate [periplasm] + Succinate [cytosol] <-> L-Aspartate [cytosol] + Succinate [periplasm]
   Genes: k141_106_19 or k141_18_41 or k141_61_5

61. Succinate transport via diffusion in (periplasm)
   Succinate [periplasm] <-> Succinate [cytosol]
   Genes: k141_219_11

62. Citrate transport via succinate antiport (periplasm)
   Citrate [periplasm] + Succinate [cytosol] -> Citrate [cytosol] + Succinate [periplasm]
   Genes: k141_18_32

63. Succinate transport via proton symport (2 H) (periplasm)
   2 H+ [periplasm] + Succinate [periplasm] -> 2 H+ [cytosol] + Succinate [cytosol]
   Genes: k141_130_35 or k141_196_76

64. Succinate:fumarate antiporter (periplasm)
   Fumarate [periplasm] + Succinate [cytosol] <-> Fumarate [cytosol] + Succinate [periplasm]
   Genes: k141_106_19 or k141_18_41 or k141_61_5

65. Fumarate transport via diffusion in (periplasm)
   Fumarate [periplasm] <-> Fumarate [cytosol]
   Genes: k141_219_11

66. Succintate transport via proton symport (3 H) (periplasm)
   3 H+ [periplasm] + Succinate [periplasm] -> 3 H+ [cytosol] + Succinate [cytosol]
   Genes: k141_106_19 or k141_61_5

67. Succinate:malate antiporter (periplasm)
   L-Malate [periplasm] + Succinate [cytosol] <-> L-Malate [cytosol] + Succinate [periplasm]
   Genes: k141_106_19 or k141_18_41 or k141_61_5

68. Succinate:D-tartrate antiporter (periplasm)
   Succinate [cytosol] + D-tartrate [periplasm] <-> Succinate [periplasm] + D-tartrate [cytosol]
   Genes: k141_61_5

69. Tartrate/succinate antiporter (periplasm)
   Succinate [cytosol] + L-tartrate [periplasm] <-> Succinate [periplasm] + L-tartrate [cytosol]
   Genes: k141_33_24

70. Aspartate transport via proton symport (2 H) (periplasm)
   L-Aspartate [periplasm] + 2 H+ [periplasm] -> L-Aspartate [cytosol] + 2 H+ [cytosol]
   Genes: k141_130_35

71. L-asparate transport via proton symport (3 H) (periplasm)
   L-Aspartate [periplasm] + 3 H+ [periplasm] -> L-Aspartate [cytosol] + 3 H+ [cytosol]
   Genes: k141_106_19 or k141_61_5

72. L-aspartate transport in via proton symport (periplasm)
   L-Aspartate [periplasm] + H+ [periplasm] -> L-Aspartate [cytosol] + H+ [cytosol]
   Genes: k141_216_46

73. Beta-alanine transport in via proton symport (periplasm)
   Beta-Alanine [periplasm] + H+ [periplasm] -> Beta-Alanine [cytosol] + H+ [cytosol]
   Genes: k141_106_95 or k141_230_92 or k141_83_32

74. Butanesulfonate transport via ABC system (periplasm)
   ATP [cytosol] + Butanesulfonate [periplasm] + H2O [cytosol] -> ADP [cytosol] + Butanesulfonate [cytosol] + H+ [cytosol] + Phosphate [cytosol]
   Genes: k141_38_119 or k141_59_126 or (k141_38_116 and k141_38_119) or (k141_59_125 and k141_59_126) or (k141_38_116 and k141_38_117 and k141_38_119) or (k141_59_125 and k141_59_126 and k141_59_127)

75. Butyrate transport via proton symport, reversible (periplasm)
   Butyrate (n-C4:0) [periplasm] + H+ [periplasm] -> Butyrate (n-C4:0) [cytosol] + H+ [cytosol]
   Genes: k141_118_124 or k141_216_56

76. Butyrate transport via sodium symport (periplasm)
   Butyrate (n-C4:0) [periplasm] + Sodium [periplasm] -> Butyrate (n-C4:0) [cytosol] + Sodium [cytosol]
   Genes: k141_216_56

77. Benzoate transport in via proton symport (periplasm)
   Benzoate [periplasm] + H+ [periplasm] -> Benzoate [cytosol] + H+ [cytosol]
   Genes: k141_59_135

78. Benzoate transport in via proton symport  2H
   Benzoate [periplasm] + 2 H+ [periplasm] -> Benzoate [cytosol] + 2 H+ [cytosol]
   Genes: k141_130_35

79. Calcium transport via ABC system (periplasm), EC 3.6.3.8
   ATP [cytosol] + Calcium [periplasm] + H2O [cytosol] -> ADP [cytosol] + Calcium [cytosol] + H+ [cytosol] + Phosphate [cytosol]
   Genes: k141_106_124

80. L-Cysteinylglycine (Cys-Gly) transport via ABC system (periplasm)
   ATP [cytosol] + Cys Gly [periplasm] + H2O [cytosol] -> ADP [cytosol] + Cys Gly [cytosol] + H+ [cytosol] + Phosphate [cytosol]
   Genes: k141_130_18 and k141_130_19 and k141_130_20 and k141_130_21 and k141_130_22

81. Citrate proton symport periplasm
   Citrate [periplasm] + H+ [periplasm] -> Citrate [cytosol] + H+ [cytosol]
   Genes: k141_200_39 or k141_88_11

82. Chloramphenicol transport via diffusion  periplasm to cytosol
   Chloramphenicol [periplasm] -> Chloramphenicol [cytosol]

83. CO2 transporter via diffusion (periplasm)
   CO2 [periplasm] <-> CO2 [cytosol]
   Genes: none (spontaneous)

84. Coprogen transport via ABC system (periplasm)
   ATP [cytosol] + Coprogen [periplasm] + H2O [cytosol] -> ADP [cytosol] + Coprogen [cytosol] + H+ [cytosol] + Phosphate [cytosol]
   Genes: k141_196_214 and k141_196_215 and k141_196_216

85. Creatine transport via proton symport  reversible  periplasm
   Creatine cytosol [periplasm] + H+ [periplasm] -> Creatine cytosol [cytosol] + H+ [cytosol]
   Genes: k141_216_11

86. L-carnitine transport via ABC system (periplasm)
   ATP [cytosol] + L-Carnitine [periplasm] + H2O [cytosol] -> ADP [cytosol] + L-Carnitine [cytosol] + H+ [cytosol] + Phosphate [cytosol]
   Genes: (k141_118_31 and k141_118_32) or (k141_230_77 and k141_230_78) or (k141_230_76 and k141_230_77 and k141_230_78)

87. L-carnitine outward transport (H+ antiport)
   L-Carnitine [periplasm] + H+ [periplasm] -> L-Carnitine [cytosol] + H+ [cytosol]
   Genes: k141_216_11

88. Carnitine/butyrobetaine antiporter (periplasm)
   L-Carnitine [periplasm] + Gamma-butyrobetaine [cytosol] -> L-Carnitine [cytosol] + Gamma-butyrobetaine [periplasm]
   Genes: k141_196_107

89. Cytosine transport in via proton symport (periplasm)
   Cytosine [periplasm] + H+ [periplasm] -> Cytosine [cytosol] + H+ [cytosol]
   Genes: k141_59_152

90. Crotonobetaine transport via ABC system (periplasm)
   ATP [cytosol] + Crotonobetaine [periplasm] + H2O [cytosol] -> ADP [cytosol] + Crotonobetaine [cytosol] + H+ [cytosol] + Phosphate [cytosol]
   Genes: k141_230_76 and k141_230_77 and k141_230_78

91. Cronobetaine outward transport (H+ antiport)
   Crotonobetaine [periplasm] + H+ [periplasm] <-> Crotonobetaine [cytosol] + H+ [cytosol]
   Genes: k141_216_11

92. Copper transport via ABC system (periplasm), EC 3.6.3.4
   ATP [cytosol] + Copper [periplasm] + H2O [cytosol] -> ADP [cytosol] + Copper [cytosol] + H+ [cytosol] + Phosphate [cytosol]
   Genes: k141_59_14 or (k141_232_63 and k141_232_64)

93. Cyanate transport via proton symport  periplasm
   Hydrogen cyanide [periplasm] + H+ [periplasm] -> Hydrogen cyanide [cytosol] + H+ [cytosol]
   Genes: k141_180_7 or k141_59_147

94. Cyanate transport via proton symport (periplasm)
   Cyanate [periplasm] + H+ [periplasm] -> Cyanate [cytosol] + H+ [cytosol]
   Genes: k141_59_147

95. D-cysteine uptake via ABC system (periplasm)
   ATP [cytosol] + D-Cysteine [periplasm] + H2O [cytosol] -> ADP [cytosol] + D-Cysteine [cytosol] + H+ [cytosol] + Phosphate [cytosol]

96. Cytidine transport in via proton symport (periplasm)
   Cytidine [periplasm] + H+ [periplasm] -> Cytidine [cytosol] + H+ [cytosol]
   Genes: k141_122_9 or k141_176_1

97. Co transport via diffusion (periplasm to cytosol)
   Carbon monoxide [periplasm] <-> Carbon monoxide [cytosol]
   Genes: none (spontaneous)

98. Deoxyadenosine transport in via proton symport (periplasm)
   Deoxyadenosine [periplasm] + H+ [periplasm] -> Deoxyadenosine [cytosol] + H+ [cytosol]
   Genes: k141_122_9 or k141_176_1

99. D-alanine transport via ABC peptide transporter
   D-Alanine [periplasm] + ATP [cytosol] + H2O [cytosol] -> ADP [cytosol] + D-Alanine [cytosol] + H+ [cytosol] + Phosphate [cytosol]
   Genes: k141_229_24 and k141_229_27 and k141_229_28 and k141_229_29 and k141_229_30

100. D-alanine transport in via proton symport (periplasm)
   D-Alanine [periplasm] + H+ [periplasm] -> D-Alanine [cytosol] + H+ [cytosol]
   Genes: k141_106_95 or k141_83_32

101. M-diaminopimelic acid ABC transport (periplasm)
   Meso-2,6-Diaminoheptanedioate [periplasm] + ATP [cytosol] + H2O [cytosol] -> Meso-2,6-Diaminoheptanedioate [cytosol] + ADP [cytosol] + H+ [cytosol] + Phosphate [cytosol]
   Genes: k141_232_120

102. Deoxycytidine transport in via proton symport (periplasm)
   Deoxycytidine [periplasm] + H+ [periplasm] -> Deoxycytidine [cytosol] + H+ [cytosol]
   Genes: k141_122_9 or k141_176_1

103. 2-dehydro-3-deoxy-D-gluconate transport via proton symport, reversible (periplasm)
   2-Dehydro-3-deoxy-D-gluconate [periplasm] + H+ [periplasm] -> 2-Dehydro-3-deoxy-D-gluconate [cytosol] + H+ [cytosol]
   Genes: k141_1_59

104. Deoxyguanosine transport in via proton symport (periplasm)
   Deoxyguanosine [periplasm] + H+ [periplasm] -> Deoxyguanosine [cytosol] + H+ [cytosol]
   Genes: k141_122_9

105. Dihydroxyacetone transport via facilitated diffusion (periplasm)
   Dihydroxyacetone [periplasm] <-> Dihydroxyacetone [cytosol]

106. Deoxyinosine transport in via proton symport (periplasm)
   Deoxyinosine [periplasm] + H+ [periplasm] -> Deoxyinosine [cytosol] + H+ [cytosol]
   Genes: k141_122_9

107. Deoxy D ribose transport via proton symport periplasm
   Deoxyribose [periplasm] + H+ [periplasm] -> Deoxyribose [cytosol] + H+ [cytosol]
   Genes: k141_217_51

108. D-serine transport in via proton symport (periplasm)
   H+ [periplasm] + D-Serine [periplasm] -> H+ [cytosol] + D-Serine [cytosol]
   Genes: k141_106_95 or k141_83_32

109. Deoxyuridine transport in via proton symport (periplasm)
   Deoxyuridine [periplasm] + H+ [periplasm] -> Deoxyuridine [cytosol] + H+ [cytosol]
   Genes: k141_122_9 or k141_176_1

110. 1-deoxy-d-xyluose transport
   1-deoxy-D-xylulose [periplasm] + H+ [periplasm] -> 1-deoxy-D-xylulose [cytosol] + H+ [cytosol]

111. D-lactate transport via proton symport (periplasm)
   H+ [periplasm] + D-Lactate [periplasm] -> H+ [cytosol] + D-Lactate [cytosol]
   Genes: k141_156_31 or k141_97_10

112. Ethanolamine transport in via proton symport
   Ethanolamine [periplasm] + H+ [periplasm] -> Ethanolamine [cytosol] + H+ [cytosol]
   Genes: k141_23_63

113. Ethanesulfonate transport via ABC system (periplasm)
   ATP [cytosol] + Ethanesulfonate [periplasm] + H2O [cytosol] -> ADP [cytosol] + Ethanesulfonate [cytosol] + H+ [cytosol] + Phosphate [cytosol]
   Genes: k141_38_119 or k141_59_126 or (k141_38_116 and k141_38_119) or (k141_59_125 and k141_59_126) or (k141_38_116 and k141_38_117 and k141_38_119) or (k141_59_125 and k141_59_126 and k141_59_127)

114. Ethanol reversible transport via diffusion (periplasm)
   Ethanol [periplasm] <-> Ethanol [cytosol]
   Genes: none (spontaneous)

115. Fructose-6-phosphate transport via phosphate antiport (periplasm)
   D-Fructose 6-phosphate [periplasm] + 2 Phosphate [cytosol] -> D-Fructose 6-phosphate [cytosol] + 2 Phosphate [periplasm]
   Genes: k141_97_72

116. Fatty-acid--CoA ligase (butanoate transport via vectoral Co-A coupling)
   ATP [cytosol] + Butyrate (n-C4:0) [periplasm] + CoA [cytosol] + H+ [periplasm] -> AMP [cytosol] + Butanoyl-CoA [cytosol] + H+ [cytosol] + Diphosphate [cytosol]
   Genes: k141_88_22

117. Fatty-acid--CoA ligase (isovalerate transport via vectoral Co-A coupling)
   3-Methylbutanoic acid [periplasm] + ATP [cytosol] + CoA [cytosol] + H+ [periplasm] -> AMP [cytosol] + H+ [cytosol] + Isovaleryl-CoA [cytosol] + Diphosphate [cytosol]
   Genes: k141_88_22

118. Fatty-acid--CoA ligase (pentanoate / valerate transport via vectoral Co-A coupling)
   ATP [cytosol] + CoA [cytosol] + H+ [periplasm] + Pentanoate [periplasm] -> AMP [cytosol] + H+ [cytosol] + Diphosphate [cytosol] + Pentanoyl-CoA [cytosol]
   Genes: k141_180_96 or k141_232_9 or k141_88_22

119. FAD transporter, periplasm
   FAD [cytosol] -> FAD [periplasm]
   Genes: k141_88_8

120. Formaldehyde transport via diffusion (periplasm)
   Formaldehyde [periplasm] <-> Formaldehyde [cytosol]
   Genes: none (spontaneous)

121. Iron (III) transport via ABC system (GTP) (periplasm)
   Iron (Fe3+) [periplasm] + GTP [cytosol] + H2O [cytosol] -> Iron (Fe3+) [cytosol] + GDP [cytosol] + H+ [cytosol] + Phosphate [cytosol]
   Genes: k141_53_19

122. Enterochelin transport2 via ABC system periplasm
   ATP [cytosol] + Enterochelin [cytosol] + H2O [cytosol] -> ADP [cytosol] + Enterochelin [periplasm] + H+ [cytosol] + Phosphate [cytosol]
   Genes: k141_38_97 or k141_59_49

123. Enterochelin transport (secretion)
   Enterochelin [cytosol] + H+ [periplasm] -> Enterochelin [periplasm] + H+ [cytosol]
   Genes: k141_18_10

124. FMN transporter, periplasm
   FMN C17H19N4O9P [cytosol] -> FMN C17H19N4O9P [periplasm]
   Genes: k141_88_8

125. Formamide transport
   Formamide [cytosol] <-> Formamide [periplasm]

126. Fructoselysine transport via proton symport (periplasm)
   Fructoselysine [periplasm] + H+ [periplasm] -> Fructoselysine [cytosol] + H+ [cytosol]
   Genes: k141_53_57

127. D-fructuronate transport via proton symport, reversible (periplasm)
   D-Fructuronate [periplasm] + H+ [periplasm] -> D-Fructuronate [cytosol] + H+ [cytosol]
   Genes: k141_39_18

128. L-fucose transport via proton symport (periplasm)
   L-Fucose [periplasm] + H+ [periplasm] -> L-Fucose [cytosol] + H+ [cytosol]
   Genes: k141_217_51

129. Fumarate transport via proton symport (2 H) (periplasm)
   Fumarate [periplasm] + 2 H+ [periplasm] -> Fumarate [cytosol] + 2 H+ [cytosol]
   Genes: k141_130_35

130. Fumarate transport via proton symport (3 H) (periplasm)
   Fumarate [periplasm] + 3 H+ [periplasm] -> Fumarate [cytosol] + 3 H+ [cytosol]
   Genes: k141_106_19 or k141_18_41 or k141_61_5

131. Sn-glycerol-3-phosphocholine transport via ABC system (periplasm)
   ATP [cytosol] + Sn-Glycero-3-phosphocholine [periplasm] + H2O [cytosol] -> ADP [cytosol] + Sn-Glycero-3-phosphocholine [cytosol] + H+ [cytosol] + Phosphate [cytosol]
   Genes: k141_229_31 and k141_229_32 and k141_229_33 and k141_229_34

132. Sn-glycerol-3-phosphoethanolamine transport via ABC system (periplasm)
   ATP [cytosol] + Sn-Glycero-3-phosphoethanolamine [periplasm] + H2O [cytosol] -> ADP [cytosol] + Sn-Glycero-3-phosphoethanolamine [cytosol] + H+ [cytosol] + Phosphate [cytosol]
   Genes: k141_229_31 and k141_229_32 and k141_229_33 and k141_229_34

133. Sn-glycerol-3-phosphoglycerol transport via ABC system (periplasm)
   ATP [cytosol] + Glycerophosphoglycerol [periplasm] + H2O [cytosol] -> ADP [cytosol] + Glycerophosphoglycerol [cytosol] + H+ [cytosol] + Phosphate [cytosol]
   Genes: k141_229_31 and k141_229_32 and k141_229_33 and k141_229_34

134. Sn-glycerol-3-phosphoethanolamine transport via ABC system (periplasm)
   ATP [cytosol] + Sn-Glycero-3-phospho-1-inositol [periplasm] + H2O [cytosol] -> ADP [cytosol] + Sn-Glycero-3-phospho-1-inositol [cytosol] + H+ [cytosol] + Phosphate [cytosol]
   Genes: k141_229_31 and k141_229_32 and k141_229_33 and k141_229_34

135. Sn-glycerol-3-phosphoserine transport via ABC system (periplasm)
   ATP [cytosol] + Glycerophosphoserine [periplasm] + H2O [cytosol] -> ADP [cytosol] + Glycerophosphoserine [cytosol] + H+ [cytosol] + Phosphate [cytosol]
   Genes: k141_229_31 and k141_229_32 and k141_229_33 and k141_229_34

136. Glucose-6-phosphate transport via phosphate antiport (periplasm)
   D-Glucose 6-phosphate [periplasm] + 2 Phosphate [cytosol] -> D-Glucose 6-phosphate [cytosol] + 2 Phosphate [periplasm]
   Genes: k141_97_72

137. L-galactonate transport via proton symport (periplasm)
   L-Galactonate [periplasm] + H+ [periplasm] -> L-Galactonate [cytosol] + H+ [cytosol]
   Genes: k141_196_22

138. D-galactonate transport via proton symport (periplasm)
   D-Galactonate [periplasm] + H+ [periplasm] -> D-Galactonate [cytosol] + H+ [cytosol]
   Genes: k141_19_25

139. D-galactarte transport via proton symport, reversible (periplasm)
   D-Galactarate [periplasm] + H+ [periplasm] -> D-Galactarate [cytosol] + H+ [cytosol]
   Genes: k141_141_55 or k141_176_132 or k141_19_25 or k141_217_63

140. D-galacturonate transport via proton symport, reversible (periplasm)
   D-Galacturonate [periplasm] + H+ [periplasm] -> D-Galacturonate [cytosol] + H+ [cytosol]
   Genes: k141_141_26 or (k141_106_85 and k141_194_105)

141. D-galactose transport via ABC system (periplasm), EC 3.6.3.17
   ATP [cytosol] + D-Galactose [periplasm] + H2O [cytosol] -> ADP [cytosol] + D-Galactose [cytosol] + H+ [cytosol] + Phosphate [cytosol]
   Genes: (k141_106_110 and k141_106_112 and k141_106_113) or (k141_118_50 and k141_118_51 and k141_118_52) or (k141_106_110 and k141_106_111 and k141_106_112 and k141_106_113)

142. D-galactose transport in via proton symport (periplasm)
   D-Galactose [periplasm] + H+ [periplasm] -> D-Galactose [cytosol] + H+ [cytosol]
   Genes: k141_194_92

143. D-Glucosamine 6-phosphate transport via phosphate antiport (periplasm)
   D-Glucosamine 6-phosphate [periplasm] + 2 Phosphate [cytosol] -> D-Glucosamine 6-phosphate [cytosol] + 2 Phosphate [periplasm]
   Genes: k141_97_72

144. D-gluconate transport via proton symport, reversible (periplasm)
   D-Gluconate [periplasm] + H+ [periplasm] -> D-Gluconate [cytosol] + H+ [cytosol]
   Genes: k141_106_144 or k141_229_47 or k141_39_18 or k141_53_13

145. D-glucarate transport via proton symport, reversible (periplasm)
   D-Glucarate [periplasm] + H+ [periplasm] -> D-Glucarate [cytosol] + H+ [cytosol]
   Genes: k141_141_55 or k141_176_132 or k141_19_25 or k141_217_63

146. D-glucuronate transport via proton symport, reversible (periplasm)
   D-Glucuronate [periplasm] + H+ [periplasm] -> D-Glucuronate [cytosol] + H+ [cytosol]
   Genes: k141_141_26 or k141_1_59 or (k141_106_85 and k141_194_105)

147. D-glucose transport via ABC system (periplasm), EC 3.6.3.17
   ATP [cytosol] + D-Glucose [periplasm] + H2O [cytosol] -> ADP [cytosol] + D-Glucose [cytosol] + H+ [cytosol] + Phosphate [cytosol]
   Genes: (k141_229_33 and k141_229_34) or (k141_118_50 and k141_118_51 and k141_118_52)